L-asparagine biosynthesis III (tRNA-dependent) in an organism or community that the file does not name
Subsystem of C_beijerinckii_791 (DriesClose/Validation-PaRMMoSaHN), a genome-scale metabolic model of an organism or community that the file does not name. It holds 5 reactions and 6 genes.

- H2O + L-Glutamine → NH3 + L-Glutamate in the cytosol. L-Glutamine amidohydrolase (EC 3.5.1.38, 3.5.1.2), encoded by HFBJIN_07355 and HFBJIN_26040. KEGG R00256; MetaNetX MNXR100030.
- H2O + D-Glutamine → NH3 + D-Glutamate in the cytosol. D-Glutamine amidohydrolase (EC 3.5.1.38, 3.5.1.2), encoded by HFBJIN_07355 and HFBJIN_26040. KEGG R01579; MetaNetX MNXR107063.
- ATP + L-Aspartate + tRNA(Asp) ⇌ PPi + H+ + AMP + L-Aspartyl-tRNA(Asp) in the cytosol. L-Aspartate:tRNA(Asp) ligase (AMP-forming) (EC 6.1.1.23), encoded by HFBJIN_08370 or HFBJIN_11055. KEGG R05577; MetaNetX MNXR96101.
- ATP + L-Aspartate + tRNA(Asn) → PPi + H+ + AMP + Asp-tRNA(Asn) in the cytosol. L-Aspartate:tRNAAsn ligase (AMP-forming) (EC 6.1.1.23), encoded by HFBJIN_08370 or HFBJIN_11055. KEGG R03647; MetaNetX MNXR96102.
- 2 H2O + ATP + L-Glutamine + Asp-tRNA(Asn) → Phosphate + 2 H+ + ADP + L-Glutamate + L-Asparagine + tRNA(Asn) in the cytosol. asparaginyl-tRNA synthase (glutamine-hydrolysing) (EC 6.3.5.6), encoded by HFBJIN_11065 and HFBJIN_11070.